Nitrogen metabolism in Sulcia muelleri (strain CARI)
Subsystem of Path2Models BMID000000141803, a genome-scale metabolic model of Sulcia muelleri (strain CARI). It holds 5 reactions and 3 genes.
The model assigns no subsystems; reactions are grouped by the KEGG pathway of their KEGG reaction, so a group may be only a fragment of its pathway. Arrows are two-way because the pipeline did not curate directions.

reaction | equation | compartment | EC | gene rule | PMID
Carbon-dioxide:ammonia ligase (ADP-forming,carbamate-phosphorylating) | 3 H(+) + carbamoyl phosphate(2-) + 2 ADP + phosphate <-> CO(2) + NH4(+) + H2O + 2 ATP | intracellular | 6.3.4.16 | MetaCyc_GH8S_132_MONOMER or MetaCyc_GH8S_133_MONOMER | -
L-glutamate:NAD+ oxidoreductase (deaminating) | H2O + NAD(+) + L-glutamate <-> H(+) + NADH(2-) + NH4(+) + 2-oxoglutarate | intracellular | 1.4.1.2, 1.4.1.3, 1.4.1.4 | SMCARI_227 | -
L-glutamate:NAD+ oxidoreductase (transaminating) | H(+) + NADH(2-) + 2-oxoglutarate + L-glutamine zwitterion <-> NAD(+) + 2 L-glutamate | intracellular | 1.4.1.14 | SMCARI_227 | -
L-Glutamate:NADP+ oxidoreductase (transaminating) | H(+) + 2-oxoglutarate + L-glutamine zwitterion + NADPH <-> NADP(+) + 2 L-glutamate | intracellular | 1.4.1.13 | SMCARI_227 | -
L-Glutamate:NADP+ oxidoreductase (deaminating) | H2O + NADP(+) + L-glutamate <-> H(+) + NH4(+) + 2-oxoglutarate + NADPH | intracellular | 1.4.1.13, 1.4.1.2, 1.4.1.3, 1.4.1.4 | SMCARI_227 | -